Lactobacillus acidophilus CFH (Tjmoutinho/Lactobacillus): Pentose and glucuronate interconversions
Organism: Lactobacillus acidophilus CFH
6 reactions and 7 genes.
The model file names no subsystems; reactions are grouped by the subsystem or pathway that their identifiers have in BiGG, VMH, KEGG or MetaCyc, so a group may be only a fragment of its pathway.

- UTP + Glucose-1-phosphate <=> PPi + UDP-glucose in the cytosol. UTP:alpha-D-glucose-1-phosphate uridylyltransferase (EC 2.7.7.9), encoded by 1421011_._3_._peg_._747 or 1421011_._3_._peg_._986.
- H2O + Digalacturonate <=> 2 D-Galacturonate in the cytosol. rxn05122 (EC 3.2.1.67), encoded by 1421011_._3_._peg_._229.
- L-ribulose-5-phosphate <=> L-Xylulose 5-phosphate in the cytosol. L-ribulose-5-phosphate 3-epimerase (EC 5.-.-.-, 5.1.3.1, 5.1.3.22), encoded by 1421011_._3_._peg_._63.
- NADP + L-Lyxitol <=> NADPH + H+ + L-Arabinose in the cytosol. L-Arabitol:NADP+ 1-oxidoreductase (EC 1.1.1.21), encoded by 1421011_._3_._peg_._1003.
- L-Arabinose <=> L-Ribulose in the cytosol. L-Arabinose aldose-ketose-isomerase (EC 5.3.1.4), encoded by 1421011_._3_._peg_._555.
- L-Xylulose 1-phosphate <=> Glycerone-phosphate + Glycolaldehyde in the cytosol. L-xylulose 1-phosphate glycolaldehyde-lyase (glycerone-phosphate-forming) (EC 4.1.2.19), encoded by 1421011_._3_._peg_._246.